Cyanoamino acid metabolism in [Bacteroides] sp. CAG:545 (metagenomic species pangenome msp_0327)
Subsystem of Gut microbiome atlas model msp_0327, a genome-scale metabolic model of [Bacteroides] sp. CAG:545 (metagenomic species pangenome msp_0327). It holds 5 reactions.
The model file names no subsystems; reactions are grouped by the subsystem or pathway that their identifiers have in BiGG, VMH, KEGG or MetaCyc, so a group may be only a fragment of its pathway.

1. gamma-Amino-gamma-cyanobutanoate aminohydrolase, EC 3.5.5.1
   NH3 + L-Glutamate -> 2 H2O + H+ + 4-Amino-4-cyanobutanoic acid  (cytosol)

2. amygdalin beta-glucosidase, EC 3.2.1.117
   H2O + (R)-Amygdalin -> D-Glucose + (R)-Prunasin  (cytosol)

3. (R)-Prunasin beta-D-glucohydrolase, EC 3.2.1.118
   H2O + (R)-Prunasin -> D-Glucose + Mandelonitrile  (cytosol)

4. alpha-Aminopropiononitrile aminohydrolase, EC 3.5.5.1
   NH3 + Alanine -> 2 H2O + H+ + alpha-Aminopropiononitrile  (cytosol)

5. nitrilase, EC 3.5.5.1
   NH3 + L-Alanine -> 2 H2O + H+ + alpha-Aminopropiononitrile  (cytosol)